One subsystem of genome-scale metabolic model for Pseudomonas aeruginosa PAO1 (medeirosfilho1/Integration-paeruginosa), a genome-scale metabolic model of Pseudomonas aeruginosa PAO1: 14 reactions and 13 genes.

1. Cyanate aminohydrolase, EC 4.2.1.104
   3 H+ + H2CO3 + Cyanate => 2 CO2 + NH3  (cytosol)
   Genes: cynS [PA2052]
   Note: PROTEIN_ASSOCIATION: CynS
PROTEIN_CLASS: 4.2.1.104
SOURCE: iMO1056
DGR: -11.34
DGR_ERROR: 5.16
KEGG: null
METACYC: null
BIGG: CYNTAH
IMO1056: CYNTAH
KEGG_PATHWAY: null
METACYC_PATHWAY: null
MODELSEED_PATHWAY: null
REFERENCES: null

2. ethylnitronate:oxygen 2-oxidoreductase (nitrite-forming), EC 1.13.12.16
   O2 + FMNH2 + Ethylnitronate => H2O + FMN + Acetaldehyde + Nitrite  (cytosol)
   Genes: null
   Note: PROTEIN_ASSOCIATION: null
PROTEIN_CLASS: 1.13.12.16|1.13.12.16
SOURCE: Curation
DGR: null
DGR_ERROR: null
KEGG: R00025
METACYC: null
BIGG: null
IMO1056: null
KEGG_PATHWAY: Nitrogen metabolism
METACYC_PATHWAY: null
MODELSEED_PATHWAY: null
REFERENCES: null

3. Nitrite reductase (NADH) (cytoplasm), EC 1.6.6.-, 1.7.1.15, 1.7.1.4
   3 NADH + 5 H+ + Nitrite => 2 H2O + 3 NAD + NH3  (cytosol)
   Genes: (PA1779) or (nirD [PA1780] and nirB [PA1781])
   Note: PROTEIN_ASSOCIATION: NasC or (NirD and NirB)
PROTEIN_CLASS: 1.7.1.15
SOURCE: Opt208964
DGR: -91.6
DGR_ERROR: 3.37
KEGG: R00787
METACYC: NIRBD-RXN.c|RXN0-6377.c.metaexp.NAD_NADH
BIGG: NTRIR2x
IMO1056: null
KEGG_PATHWAY: null
METACYC_PATHWAY: Degradation|NITROGEN-DEG|Nitrate-Reduction|Noncarbon-Nutrients|Other-Degradation|PWY-5675|PWY-723
MODELSEED_PATHWAY: null
REFERENCES: null

4. Nitrite reductase (NADPH) (cytoplasm), EC 1.7.1.4
   3 NADPH + 5 H+ + Nitrite => 2 H2O + 3 NADP + NH3  (cytosol)
   Genes: (PA1779) or (nirD [PA1780] and nirB [PA1781])
   Note: PROTEIN_ASSOCIATION: NasC or (NirD and NirB)
PROTEIN_CLASS: 1.7.1.14
SOURCE: Opt208964
DGR: -91.6
DGR_ERROR: 3.37
KEGG: R00789
METACYC: RXN0-6377.c.metaexp.NADP_NADPH
BIGG: NTRIR2y|NTRIRy
IMO1056: null
KEGG_PATHWAY: null
METACYC_PATHWAY: Degradation|NITROGEN-DEG|Nitrate-Reduction|Noncarbon-Nutrients|Other-Degradation|PWY-5675|PWY-723
MODELSEED_PATHWAY: null
REFERENCES: null

5. NADH:hydroxylamine oxidoreductase (periplasm), EC 1.7.1.10, 1.7.99.1
   NADH [cytosol] + 2 H+ [periplasm] + Hydroxylamine [periplasm] => NAD [cytosol] + H2O [periplasm] + NH3 [periplasm]
   Genes: nirS [PA0519]
   Note: PROTEIN_ASSOCIATION: NirS
PROTEIN_CLASS: 1.7.2.1
SOURCE: Curation
DGR: 22.97
DGR_ERROR: 1.49
KEGG: R00143
METACYC: HYDROXYLAMINE-REDUCTASE-NADH-RXN.c
BIGG: null
IMO1056: null
KEGG_PATHWAY: Nitrogen metabolism
METACYC_PATHWAY: null
MODELSEED_PATHWAY: null
REFERENCES: null

6. Nitric oxide dioxygenase (NAD) (cytoplasm), EC 1.14.12.17
   NADH + 2 O2 + 2 NO => NAD + H+ + 2 Nitrate  (cytosol)
   Genes: fhp [PA2664]
   Note: PROTEIN_ASSOCIATION: Fhp
PROTEIN_CLASS: 1.14.12.17
SOURCE: Opt208964
DGR: -75.86
DGR_ERROR: 1.76
KEGG: R05724
METACYC: R621-RXN.c.metaexp.NAD_NADH
BIGG: NODOx
IMO1056: null
KEGG_PATHWAY: null
METACYC_PATHWAY: null
MODELSEED_PATHWAY: null
REFERENCES: null

7. Nitric oxide dioxygenase (NADP) (cytoplasm), EC 1.14.12.17
   NADPH + 2 O2 + 2 NO => NADP + H+ + 2 Nitrate  (cytosol)
   Genes: fhp [PA2664]
   Note: PROTEIN_ASSOCIATION: Fhp
PROTEIN_CLASS: 1.14.12.17
SOURCE: Opt208964
DGR: -75.86
DGR_ERROR: 1.76
KEGG: R05725
METACYC: R621-RXN.c.metaexp.NADP_NADPH
BIGG: NODO|NODOy
IMO1056: null
KEGG_PATHWAY: null
METACYC_PATHWAY: null
MODELSEED_PATHWAY: null
REFERENCES: null

8. Nitrate reductase (Ubiquinol-8) (periplasm), EC 1.7.99.4
   Menaquinol 8 [cytosol] + Nitrate [periplasm] => Menaquinone 8 [cytosol] + H2O [periplasm] + Nitrite [periplasm]
   Genes: napC [PA1172] and napB [PA1173] and napA [PA1174]
   Note: PROTEIN_ASSOCIATION: NapC and NapB and NapA
PROTEIN_CLASS: 1.7.99.4
SOURCE: Curation
DGR: -17.28
DGR_ERROR: 2.77
KEGG: null
METACYC: null
BIGG: NO3R1bpp
IMO1056: null
KEGG_PATHWAY: null
METACYC_PATHWAY: null
MODELSEED_PATHWAY: null
REFERENCES: null

9. Nitrite reductase (cytochrome) (periplasm), EC 1.7.2.1
   Cytochrome c2+ [cytosol] + 2 H+ [periplasm] + Nitrite [periplasm] => Cytochrome c3+ [cytosol] + H2O [periplasm] + NO [periplasm]
   Genes: nirS [PA0519]
   Note: PROTEIN_ASSOCIATION: NirS
PROTEIN_CLASS: 1.7.2.1
SOURCE: iMO1056|Opt208964
DGR: 28.73
DGR_ERROR: 0.71
KEGG: R00783
METACYC: null
BIGG: NIR
IMO1056: NIR
KEGG_PATHWAY: Nitrogen metabolism
METACYC_PATHWAY: null
MODELSEED_PATHWAY: Scenario:Denitrification/Nitrite to Nitrogen
REFERENCES: null

10. Nitric oxide reductase (NADH) (periplasm), EC 1.7.1.14
   NADH [cytosol] + 2 H+ [cytosol] + 2 NO [periplasm] => H2O [cytosol] + NAD [cytosol] + Nitrous oxide [periplasm]
   Genes: norC [PA0523] and norB [PA0524]
   Note: PROTEIN_ASSOCIATION: NorC and NorB
PROTEIN_CLASS: 1.7.2.5
SOURCE: Opt208964
DGR: -34.17
DGR_ERROR: 1.91
KEGG: R02492
METACYC: RXN-12112.c.metaexp.NAD_NADH
BIGG: NHFRBO|NORx
IMO1056: null
KEGG_PATHWAY: Nitrogen metabolism
METACYC_PATHWAY: null
MODELSEED_PATHWAY: Scenario:Denitrification/Nitrite to Nitrogen
REFERENCES: null

11. Nitrous-oxide reductase (NADH) (periplasm), EC 1.7.99.6
   NADH [cytosol] + Nitrous oxide [periplasm] => H2O [cytosol] + NAD [cytosol] + N2 [periplasm]
   Genes: nosZ [PA3392]
   Note: PROTEIN_ASSOCIATION: NosZ
PROTEIN_CLASS: 1.7.2.4
SOURCE: Opt208964
DGR: 75.7428
DGR_ERROR: 1.97912
KEGG: null
METACYC: null
BIGG: null
IMO1056: null
KEGG_PATHWAY: null
METACYC_PATHWAY: null
MODELSEED_PATHWAY: null
REFERENCES: null

12. Nitrous-oxide reductase (Ubiquinol-8) (periplasm)
   Ubiquinol-8 [cytosol] + Nitrous oxide [periplasm] => H2O [cytosol] + Ubiquinone-8 [cytosol] + N2 [periplasm]
   Genes: nosZ [PA3392]
   Note: PROTEIN_ASSOCIATION: NosZ
PROTEIN_CLASS: 1.7.2.4
SOURCE: iMO1056
DGR: -217.313
DGR_ERROR: 4.35973
KEGG: null
METACYC: null
BIGG: null
IMO1056: NOSR
KEGG_PATHWAY: null
METACYC_PATHWAY: null
MODELSEED_PATHWAY: null
REFERENCES: null

13. Nitric oxide reductase (Ubiquinol-8) (periplasm)
   Ubiquinol-8 [cytosol] + 2 NO [periplasm] => H2O [cytosol] + Ubiquinone-8 [cytosol] + Nitrous oxide [periplasm]
   Genes: norC [PA0523] and norB [PA0524]
   Note: PROTEIN_ASSOCIATION: NorC and NorB
PROTEIN_CLASS: 1.7.2.5
SOURCE: iMO1056
DGR: null
DGR_ERROR: 2
KEGG: null
METACYC: null
BIGG: null
IMO1056: NOR
KEGG_PATHWAY: null
METACYC_PATHWAY: null
MODELSEED_PATHWAY: null
REFERENCES: null

14. Nitrate reductase (Menaquinol-8) (periplasm), EC 1.7.99.4
   Menaquinol 8 [cytosol] + Nitrate [periplasm] => Menaquinone 8 [cytosol] + H2O [periplasm] + Nitrite [periplasm]
   Genes: napC [PA1172] and napB [PA1173] and napA [PA1174]
   Note: PROTEIN_ASSOCIATION: NapC and NapB and NapA
PROTEIN_CLASS: 1.7.99.4
SOURCE: Curation
DGR: -181.73
DGR_ERROR: 4.28
KEGG: null
METACYC: null
BIGG: NO3R2bpp
IMO1056: null
KEGG_PATHWAY: null
METACYC_PATHWAY: null
MODELSEED_PATHWAY: null
REFERENCES: null

Subsystem: Nitrogen metabolism